A KEGG organism pathway
Organism: Curtobacterium sp. MR_MD2014 (Prokaryotes > Bacteria > Actinomycetota > Curtobacterium)
Projected from a reference pathway through KEGG orthologs, so not all of it need apply to this organism.

Reactions:
* Cephalosporin C => Deacetylcephalosporin C. Cephalosporin C + H2O <=> Deacetylcephalosporin C + Acetate (R03062, EC 3.1.1.41). Catalysed by cephalosporin-C deacetylase: NI26_03560.
* Penicillin => Penicilloic acid. Penicillin + H2O <=> Penicilloic acid (R06363, EC 3.5.2.6). Catalysed by beta-lactamase class A: NI26_12180.

The pathway described above: Penicillin and cephalosporin biosynthesis - Curtobacterium sp. MR_MD2014
KEGG pathway cum00311
Class: Metabolism > Biosynthesis of other secondary metabolites
